Purine metabolism - Ehrlichia chaffeensis Jax
KEGG pathway echj00230
Organism: Ehrlichia chaffeensis Jax (Prokaryotes > Bacteria > Alphaproteobacteria > Ehrlichia)
Derived from the reference map by orthology, which does not show that the pathway is active here.
Only part of this genome's gene assignments is listed here.
Class: Metabolism > Nucleotide metabolism

## Adenine ribonucleotide biosynthesis, IMP => ADP,ATP (module M00049, complete in this genome)
Step 1: IMP => N6-(1,2-Dicarboxyethyl)-AMP. GTP + IMP + L-Aspartate <=> GDP + Orthophosphate + N6-(1,2-Dicarboxyethyl)-AMP (R01135, EC 6.3.4.4). Catalysed by adenylosuccinate synthase: purA (ECHJAX_0661).
Step 2: N6-(1,2-Dicarboxyethyl)-AMP => AMP. N6-(1,2-Dicarboxyethyl)-AMP <=> Fumarate + AMP (R01083, EC 4.3.2.2). Catalysed by adenylosuccinate lyase: purB (ECHJAX_0295).
Step 3: AMP <=> ADP. Reaction R00127 or R00333.
Step 4: ADP <=> ATP. Reaction R00331.

## De novo purine biosynthesis, PRPP + glutamine => IMP (module M00048, partly present)
Step 1: 5-Phospho-alpha-D-ribose 1-diphosphate + L-Glutamine => 5-Phosphoribosylamine. Reaction R01072.
Step 2: 5-Phosphoribosylamine => 5'-Phosphoribosylglycinamide. ATP + 5-Phosphoribosylamine + Glycine <=> ADP + Orthophosphate + 5'-Phosphoribosylglycinamide (R04144, EC 6.3.4.13). Catalysed by phosphoribosylamine---glycine ligase: purD (ECHJAX_0158).
Step 3: 5'-Phosphoribosylglycinamide => 5'-Phosphoribosyl-N-formylglycinamide. 10-Formyltetrahydrofolate + 5'-Phosphoribosylglycinamide <=> Tetrahydrofolate + 5'-Phosphoribosyl-N-formylglycinamide (R04325, EC 2.1.2.2). Catalysed by phosphoribosylglycinamide formyltransferase 1: purN (ECHJAX_0744).
Step 4: 5'-Phosphoribosyl-N-formylglycinamide => 2-(Formamido)-N1-(5'-phosphoribosyl)acetamidine. ATP + 5'-Phosphoribosyl-N-formylglycinamide + L-Glutamine + H2O <=> ADP + Orthophosphate + 2-(Formamido)-N1-(5'-phosphoribosyl)acetamidine + L-Glutamate (R04463, EC 6.3.5.3). Catalysed by phosphoribosylformylglycinamidine synthase subunit PurQ / glutaminase: ECHJAX_0752.
Step 5: 2-(Formamido)-N1-(5'-phosphoribosyl)acetamidine => Aminoimidazole ribotide. ATP + 2-(Formamido)-N1-(5'-phosphoribosyl)acetamidine <=> ADP + Orthophosphate + Aminoimidazole ribotide (R04208, EC 6.3.3.1). Catalysed by phosphoribosylformylglycinamidine cyclo-ligase: purM (ECHJAX_0766).
Step 6: Aminoimidazole ribotide => 5-Carboxyamino-1-(5-phospho-D-ribosyl)imidazole. ATP + Aminoimidazole ribotide + HCO3- <=> ADP + Orthophosphate + 5-Carboxyamino-1-(5-phospho-D-ribosyl)imidazole (R07404, EC 6.3.4.18). Catalysed by 5-(carboxyamino)imidazole ribonucleotide synthase: purK (ECHJAX_0134).
Step 7: 5-Carboxyamino-1-(5-phospho-D-ribosyl)imidazole <=> 1-(5-Phospho-D-ribosyl)-5-amino-4-imidazolecarboxylate (R07405, EC 5.4.99.18). Catalysed by 5-(carboxyamino)imidazole ribonucleotide mutase: purE (ECHJAX_0930).
Step 8: 1-(5-Phospho-D-ribosyl)-5-amino-4-imidazolecarboxylate <=> 1-(5'-Phosphoribosyl)-5-amino-4-(N-succinocarboxamide)-imidazole. ATP + 1-(5-Phospho-D-ribosyl)-5-amino-4-imidazolecarboxylate + L-Aspartate <=> ADP + Orthophosphate + 1-(5'-Phosphoribosyl)-5-amino-4-(N-succinocarboxamide)-imidazole (R04591, EC 6.3.2.6). Catalysed by phosphoribosylaminoimidazole-succinocarboxamide synthase: purC (ECHJAX_0818).
Step 9: 1-(5'-Phosphoribosyl)-5-amino-4-(N-succinocarboxamide)-imidazole <=> 1-(5'-Phosphoribosyl)-5-amino-4-imidazolecarboxamide. 1-(5'-Phosphoribosyl)-5-amino-4-(N-succinocarboxamide)-imidazole <=> Fumarate + 1-(5'-Phosphoribosyl)-5-amino-4-imidazolecarboxamide (R04559, EC 4.3.2.2). Catalysed by adenylosuccinate lyase: purB.
Step 10: 1-(5'-Phosphoribosyl)-5-amino-4-imidazolecarboxamide => 1-(5'-Phosphoribosyl)-5-formamido-4-imidazolecarboxamide. 10-Formyltetrahydrofolate + 1-(5'-Phosphoribosyl)-5-amino-4-imidazolecarboxamide <=> Tetrahydrofolate + 1-(5'-Phosphoribosyl)-5-formamido-4-imidazolecarboxamide (R04560, EC 2.1.2.3). Catalysed by phosphoribosylaminoimidazolecarboxamide formyltransferase / IMP cyclohydrolase: purH (ECHJAX_0099).
Step 11: 1-(5'-Phosphoribosyl)-5-formamido-4-imidazolecarboxamide <=> IMP. IMP + H2O <=> 1-(5'-Phosphoribosyl)-5-formamido-4-imidazolecarboxamide (R01127, EC 3.5.4.10). Catalysed by phosphoribosylaminoimidazolecarboxamide formyltransferase / IMP cyclohydrolase: purH.

## Guanine ribonucleotide biosynthesis, IMP => GDP,GTP (module M00050, partly present)
Step 1: IMP => Xanthosine 5'-phosphate. IMP + NAD+ + H2O <=> Xanthosine 5'-phosphate + NADH + H+ (R01130, EC 1.1.1.205). Catalysed by IMP dehydrogenase: guaB (ECHJAX_0870).
Step 2: Xanthosine 5'-phosphate => GMP. ATP + Xanthosine 5'-phosphate + Ammonia <=> AMP + Diphosphate + GMP (R01230, EC 6.3.5.2). Catalysed by GMP synthase (glutamine-hydrolysing): guaA (ECHJAX_0968). Alternatively: ATP + Xanthosine 5'-phosphate + L-Glutamine + H2O <=> AMP + Diphosphate + GMP + L-Glutamate (R01231, EC 6.3.5.2). Catalysed by GMP synthase (glutamine-hydrolysing): guaA.
Step 3: GMP <=> GDP. ATP + GMP <=> ADP + GDP (R00332, EC 2.7.4.8). Catalysed by guanylate kinase: gmk (ECHJAX_0786).
Step 4: GDP <=> GTP. Reaction R00330.

## Further reactions
IMP => Inosine. IMP + H2O <=> Inosine + Orthophosphate (R01126, EC 3.1.3.5). Catalysed by 5'/3'-nucleotidase: surE (ECHJAX_0351).
AMP => Adenosine. AMP + H2O <=> Adenosine + Orthophosphate (R00183, EC 3.1.3.5). Catalysed by 5'/3'-nucleotidase: surE.
GMP => Guanosine. GMP + H2O <=> Guanosine + Orthophosphate (R01227, EC 3.1.3.5). Catalysed by 5'/3'-nucleotidase: surE.
D-Ribose 5-phosphate => 5-Phospho-alpha-D-ribose 1-diphosphate. ATP + D-Ribose 5-phosphate <=> AMP + 5-Phospho-alpha-D-ribose 1-diphosphate (R01049, EC 2.7.6.1). Catalysed by ribose-phosphate pyrophosphokinase: prs (ECHJAX_0141).
dAMP <=> Deoxyadenosine. dAMP + H2O <=> Deoxyadenosine + Orthophosphate (R02088, EC 3.1.3.5). Catalysed by 5'/3'-nucleotidase: surE.
Xanthosine 5'-phosphate => Xanthosine. Xanthosine 5'-phosphate + H2O <=> Xanthosine + Orthophosphate (R02719, EC 3.1.3.5). Catalysed by 5'/3'-nucleotidase: surE.
dGMP <=> Deoxyguanosine. dGMP + H2O <=> Deoxyguanosine + Orthophosphate (R01968, EC 3.1.3.5). Catalysed by 5'/3'-nucleotidase: surE.
dGMP <=> dGDP. ATP + dGMP <=> ADP + dGDP (R02090, EC 2.7.4.8). Catalysed by guanylate kinase: gmk.
N6-Succino-2-amino-2'-deoxyadenylate => dZMP. N6-Succino-2-amino-2'-deoxyadenylate <=> dZMP + Fumarate (R12851, EC 4.3.2.2). Catalysed by adenylosuccinate lyase: purB.
dZMP => dZDP. dZMP + ATP <=> dZDP + ADP (R12852, EC 2.7.4.8). Catalysed by guanylate kinase: gmk.
dGTP => Deoxyguanosine. dGTP + H2O <=> Deoxyguanosine + Triphosphate (R01856, EC 3.1.5.1). Catalysed by dGTPase: dgt (ECHJAX_0445).
3'-AMP => Adenosine. 3'-AMP + H2O <=> Adenosine + Orthophosphate (R01562, EC 3.1.3.6). Catalysed by 5'/3'-nucleotidase: surE.
Guanosine 3'-phosphate => Guanosine. Guanosine 3'-phosphate + H2O <=> Guanosine + Orthophosphate (R02148, EC 3.1.3.6). Catalysed by 5'/3'-nucleotidase: surE.

## Modules complete in this genome
Adenine ribonucleotide biosynthesis, IMP => ADP,ATP (M00049)
PRPP biosynthesis, ribose-5P => PRPP (M00005)
